Butanoate metabolism in Synechocystis sp. PCC 6803
Subsystem of Path2Models BMID000000142694, a genome-scale metabolic model of Synechocystis sp. PCC 6803. It holds 16 reactions and 24 genes.
The model assigns no subsystems; reactions are grouped by the KEGG pathway of their KEGG reaction, so a group may be only a fragment of its pathway. Arrows are two-way because the pipeline did not curate directions.

1. Acetyl-CoA:acetyl-CoA C-acetyltransferase (MNXR341_i), EC 2.3.1.16, 2.3.1.9
   CoA + acetoacetyl-CoA(4-) <-> 2 acetyl-CoA(4-)  (intracellular)
   Genes: MYO_113180

2. Acetyl-CoA:formate C-acetyltransferase (MNXR4175_i), EC 1.97.1.4, 2.3.1.54
   CoA + pyruvate <-> acetyl-CoA(4-) + formate  (intracellular)
   Genes: MYO_11790 or MYO_120390 or MYO_120620 or MYO_18770

3. pyruvate:ferredoxin 2-oxidoreductase (CoA-acetylating) (MNXR56605_i), EC 1.2.7.-, 1.2.7.1
   H(+) + CO(2) + reduced ferredoxin + acetyl-CoA(4-) <-> CoA + oxidized ferredoxin + pyruvate  (intracellular)
   Genes: MYO_11790 or MYO_120390 or MYO_120620 or MYO_18770 or MYO_128370 or MetaCyc_GJOT_2857_MONOMER

4. pyruvate:pyruvate acetaldehydetransferase (decarboxylating) (MNXR392_i), EC 2.2.1.6, 4.1.3.18
   H(+) + 2 pyruvate <-> CO(2) + 2-acetyllactate  (intracellular)
   Genes: MYO_114130 or MYO_114210 or MYO_123360 or MetaCyc_GJOT_1425_MONOMER or MetaCyc_GJOT_1417_MONOMER or MetaCyc_GJOT_2352_MONOMER

5. L-glutamate 1-carboxy-lyase (4-aminobutanoate-forming) (MNXR31600_i), EC 4.1.1.15, 4.1.1.19
   H(+) + L-glutamate <-> CO(2) + 4-aminobutanoate  (intracellular)
   Genes: MYO_14940 or MetaCyc_GJOT_494_MONOMER

6. 4-aminobutanoate:2-oxoglutarate aminotransferase (MNXR30569_i), EC 2.6.1.19
   4-oxobutanoate + L-glutamate <-> 4-aminobutanoate + 2-oxoglutarate  (intracellular)
   Genes: MetaCyc_GJOT_591_MONOMER

7. Butanoyl-CoA:acetate CoA-transferase (MNXR980_i), EC 2.8.3.8
   acetyl-CoA(4-) + butyrate <-> butanoyl-CoA + acetate  (intracellular)
   Genes: MetaCyc_GJOT_1144_MONOMER

8. butanal:NADP+ oxidoreductase (CoA-acylating) (MNXR6304_i), EC 1.2.1.10, 1.2.1.57
   H(+) + butanoyl-CoA + NADPH <-> butanal + CoA + NADP(+)  (intracellular)

9. R03545 (MNXR5472_i), EC 1.1.1.-
   H(+) + butanal + NADPH <-> butan-1-ol + NADP(+)  (intracellular)

10. R03544 (MNXR15352_i), EC 1.1.1.-
   H(+) + NADH(2-) + butanal <-> butan-1-ol + NAD(+)  (intracellular)

11. Succinate-semialdehyde:NAD+ oxidoreductase (MNXR4909_i), EC 1.2.1.16, 1.2.1.24
   2 H(+) + NADH(2-) + succinate(2-) <-> 4-oxobutanoate + H2O + NAD(+)  (intracellular)
   Genes: MYO_121460

12. Succinate-semialdehyde:NADP+ oxidoreductase (MNXR4910_i), EC 1.2.1.16, 1.2.1.79
   2 H(+) + succinate(2-) + NADPH <-> 4-oxobutanoate + H2O + NADP(+)  (intracellular)
   Genes: MYO_121460 or MetaCyc_GJOT_2157_MONOMER

13. R04254 (MNXR36007_i), EC 2.3.1.-
   CoA + poly(3-hydroxybutyrate) <-> (R)-3-hydroxybutanoyl-CoA(4-)  (intracellular)
   Genes: MYO_18620

14. (3R)-3-Hydroxybutanoyl-CoA hydro-lyase (MNXR154_i), EC 1.1.1.36, 4.2.1.55
   H2O + crotonoyl-CoA(4-) <-> (R)-3-hydroxybutanoyl-CoA(4-)  (intracellular)
   Genes: MetaCyc_GJOT_971_MONOMER

15. Succinate:ubiquinone oxidoreductase (MNXR35686_i), EC 1.3.5.1
   succinate(2-) + Ubiquinone <-> Ubiquinol + fumarate(2-)  (intracellular)
   Genes: MYO_112050 or MYO_125960 or MYO_19520

16. Maleate cis-trans-isomerase (MNXR3385_i), EC 5.2.1.1
   fumarate(2-) <-> maleate(2-)  (intracellular)

Genes: MYO_113180, MYO_121460, MetaCyc_GJOT_2157_MONOMER, MYO_14940, MetaCyc_GJOT_494_MONOMER, MYO_114130, MYO_114210, MYO_123360, MetaCyc_GJOT_1425_MONOMER, MetaCyc_GJOT_1417_MONOMER, MetaCyc_GJOT_2352_MONOMER, MYO_18620, MYO_11790, MYO_120390, MYO_120620, MYO_18770, MYO_128370, MetaCyc_GJOT_2857_MONOMER, MYO_112050, MYO_125960, MYO_19520, MetaCyc_GJOT_591_MONOMER, MetaCyc_GJOT_1144_MONOMER, MetaCyc_GJOT_971_MONOMER